Riboflavin metabolism in an organism or community that the file does not name
Subsystem of Model Exported from COBRA Toolbox (ssbio/c_trachomatis), a genome-scale metabolic model of an organism or community that the file does not name. It holds 6 reactions and 4 genes.
The model file names no subsystems; reactions are grouped by the subsystem or pathway that their identifiers have in BiGG, VMH, KEGG or MetaCyc, so a group may be only a fragment of its pathway.

- 3 H2O + GTP → PPi + Formate + 3 H+ + 2,5-Diamino-6-(5'-phosphoribosylamino)-4-pyrimidineone in the cytosol. GTP 7,8-8,9-dihydrolase (diphosphate-forming) (EC 3.5.4.25), encoded by CTL0100.
- H2O + H+ + 2,5-Diamino-6-(5'-phosphoribosylamino)-4-pyrimidineone → NH3 + 5-Amino-6--5-phosphoribosylaminouracil in the cytosol. 2,5-Diamino-6-hydroxy-4-(5-phosphoribosylamino)-pyrimidine 2-aminohydrolase (EC 3.5.4.26), encoded by CTL0099.
- NADPH + H+ + 5-Amino-6--5-phosphoribosylaminouracil → NADP + 5-Amino-6--5-phosphoribitylaminouracil in the cytosol. 5-amino-6-(5-phosphoribitylamino)uracil:NADP+ 1'-oxidoreductase (EC 1.1.1.193), encoded by CTL0099.
- H+ + 2 6-7-Dimethyl-8--1-D-ribityllumazine → Riboflavin + 4--1-D-Ribitylamino-5-aminouracil in the cytosol. 6,7-Dimethyl-8-(1-D-ribityl)lumazine:6,7-dimethyl-8-(1-D-ribityl)lumazine 2,3-butanediyltransferase (EC 2.5.1.9), encoded by CTL0662.
- ATP + Riboflavin → ADP + FMN + H+ in the cytosol. ATP:riboflavin 5'-phosphotransferase (EC 2.7.1.26), encoded by CTL0348.
- AMP + FMN + 2 H+ → H2O + FAD in the cytosol. FAD nucleotidohydrolase (EC 3.6.1.18, 3.6.1.9), encoded by unknown gene.

Genes: CTL0100, CTL0662, CTL0099, CTL0348